KBase model GCF_000020365.1: Phenylalanine metabolism
Organism: Desulforapulum autotrophicum HRM2
3 reactions and 8 genes.
The model file names no subsystems; reactions are grouped by the subsystem or pathway that their identifiers have in BiGG, VMH, KEGG or MetaCyc, so a group may be only a fragment of its pathway.

1. acetaldehyde:NAD+ oxidoreductase (CoA-acetylating) (rxn00171_c0), EC 1.2.1.10
   NAD + CoA + Acetaldehyde ⇌ NADH + Acetyl-CoA + H+  (cytosol)
   Genes: HRM2_RS07680

2. (S)-3-hydroxyacyl-CoA:NAD+ oxidoreductase (rxn04750_c0), EC 1.1.1.157, 1.1.1.35
   NAD + 4 H+ + (3S)-3-Hydroxyadipyl-CoA ⇌ NADH + 3-Oxoadipyl-CoA  (cytosol)
   Genes: HRM2_RS01495 and HRM2_RS22320 and HRM2_RS23950

3. L-Phenylalanine:2-oxoglutarate aminotransferase (rxn00493_c0), EC 2.6.1.1, 2.6.1.5, 2.6.1.57
   2-Oxoglutarate + L-Phenylalanine ⇌ L-Glutamate + Phenylpyruvate  (cytosol)
   Genes: HRM2_RS15500 or (HRM2_RS10080 and HRM2_RS18705 and HRM2_RS12305)

Genes: HRM2_RS07680, HRM2_RS01495, HRM2_RS22320, HRM2_RS23950, HRM2_RS15500, HRM2_RS10080, HRM2_RS18705, HRM2_RS12305